A KEGG organism pathway
Organism: Listeria monocytogenes serotype 4b LL195 (Prokaryotes > Bacteria > Bacilli > Listeria)
Derived from the reference map by orthology, which does not show that the pathway is active here.

[Genes]
  mngB_3 (BN389_20330): Putative mannosylglycerate hydrolase [K01191; EC 3.2.1.24]
  manG (BN389_20350): Alpha-mannosidase G [K01191; EC 3.2.1.24]
  BN389_27090: Glycosyl hydrolase, family 38 [K01191; EC 3.2.1.24]

The pathway described above: Other glycan degradation - Listeria monocytogenes serotype 4b LL195
KEGG pathway lmog00511
Class: Metabolism > Glycan biosynthesis and metabolism
